One subsystem of Path2Models BMID000000142204, a genome-scale metabolic model of Streptomyces venezuelae (strain ATCC 10712 / CBS 650.69 / DSM 40230 / JCM 4526 / NBRC 13096 / PD 04745): 30 reactions and 27 genes.
The model assigns no subsystems; reactions are grouped by the KEGG pathway of their KEGG reaction, so a group may be only a fragment of its pathway. Arrows are two-way because the pipeline did not curate directions.

reaction | equation | compartment | EC | gene rule | PMID
L-serine hydro-lyase [adding 1-C-(indol-3-yl)glycerol 3-phosphate; L-tryptophan and glyceraldehyde-3-phosphate-forming] | H2O + D-glyceraldehyde 3-phosphate + L-tryptophan zwitterion <-> L-serine + (1S,2R)-1-C-(indol-3-yl)glycerol 3-phosphate(2-) | intracellular | 4.2.1.20 | SVEN_1689 or SVEN_1690 | -
(1S,2R)-1-C-(indol-3-yl)glycerol 3-phosphate D-glyceraldehyde-3-phosphate-lyase | indole + D-glyceraldehyde 3-phosphate <-> (1S,2R)-1-C-(indol-3-yl)glycerol 3-phosphate(2-) | intracellular | 4.1.2.8, 4.2.1.20 | SVEN_1689 | -
1-(2-Carboxyphenylamino)-1-deoxy-D-ribulose-5-phosphate carboxy-lyase(cyclizing) | H(+) + 1-(2-carboxylatophenylamino)-1-deoxy-D-ribulose 5-phosphate(3-) <-> CO(2) + H2O + (1S,2R)-1-C-(indol-3-yl)glycerol 3-phosphate(2-) | intracellular | 4.1.1.48 | SVEN_1692 | -
prephenate hydro-lyase (decarboxylating; phenylpyruvate-forming) | H(+) + prephenate <-> CO(2) + H2O + keto-phenylpyruvate | intracellular | 1.3.1.12, 4.2.1.51, 4.2.1.91 | SVEN_3735 | -
L-arogenate hydro-lyase (decarboxylating; L-phenylalanine-forming) | H(+) + L-arogenate(1-) <-> CO(2) + H2O + L-phenylalanine | intracellular | 4.2.1.51, 4.2.1.91 | SVEN_3735 | -
Prephenate:NAD+ oxidoreductase(decarboxylating) | prephenate + NAD(+) <-> NADH(2-) + CO(2) + 3-(4-hydroxyphenyl)pyruvate | intracellular | 1.3.1.12, 1.3.1.43, 1.3.1.52 | SVEN_0919 or SVEN_1391 | -
L-tyrosine:2-oxoglutarate aminotransferase | 2-oxoglutarate + L-tyrosine zwitterion <-> 3-(4-hydroxyphenyl)pyruvate + L-glutamate | intracellular | 2.6.1.1, 2.6.1.5, 2.6.1.57, 2.6.1.9 | SVEN_1500 or SVEN_1707 or SVEN_3711 | -
Prephenate:NADP+ oxidoreductase(decarboxylating) | CO(2) + 3-(4-hydroxyphenyl)pyruvate + NADPH <-> NADP(+) + prephenate | intracellular | 1.3.1.13, 1.3.1.43 | SVEN_0919 or SVEN_1391 | -
Shikimate:NADP+ 3-oxidoreductase | H(+) + NADPH + 3-Dehydroshikimate <-> NADP(+) + shikimate | intracellular | 1.1.1.25, 1.1.1.282 | SVEN_1099 | -
ATP:shikimate 3-phosphotransferase | H(+) + 3-phosphoshikimate + ADP <-> ATP + shikimate | intracellular | 2.7.1.71 | SVEN_1097 | -
Shikimate:pyrroloquinoline-quinone 3-oxidoreductase | 3-Dehydroshikimate + pyrroloquinoline quinol(3-) <-> pyrroloquinoline quinone + shikimate | intracellular | 1.1.5.8, 1.1.99.25 | SVEN_1099 | -
shikimate:NAD+ 3-oxidoreductase | H(+) + NADH(2-) + 3-Dehydroshikimate <-> shikimate + NAD(+) | intracellular | 1.1.1.-, 1.1.1.25, 1.1.1.282 | SVEN_1099 | -
R08569 | H2O + 2-amino-2,3,7-trideoxy-D-lyxo-hept-6-ulosonate + NAD(+) <-> H(+) + NADH(2-) + NH4(+) + (-)-3-dehydroquinate | intracellular | 1.4.1.-, 1.4.1.24 | SVEN_5125 | -
3-Dehydroquinate hydro-lyase | H2O + 3-Dehydroshikimate <-> (-)-3-dehydroquinate | intracellular | 4.2.1.10 | SVEN_1095 | -
2-Dehydro-3-deoxy-D-arabino-heptonate 7-phosphate phosphate-lyase (cyclyzing) | (-)-3-dehydroquinate + phosphate <-> 7-phospho-2-dehydro-3-deoxy-D-arabino-heptonate | intracellular | 4.2.3.4, 4.6.1.3 | SVEN_1096 | -
Phosphoenolpyruvate:D-erythrose-4-phosphate C-(1-carboxyvinyl)transferase (phosphate hydrolysing, 2-carboxy-2-oxoethyl-forming) | H2O + D-erythrose 4-phosphate(2-) + phosphoenolpyruvate <-> 7-phospho-2-dehydro-3-deoxy-D-arabino-heptonate + phosphate | intracellular | 2.5.1.54, 4.1.2.15 | SVEN_1776 | -
L-phenylalanine:NAD+ oxidoreductase (deaminating) | H2O + NAD(+) + L-phenylalanine <-> H(+) + NADH(2-) + NH4(+) + keto-phenylpyruvate | intracellular | 1.4.1.20, 1.4.1.9 | SVEN_1500 or SVEN_1707 or SVEN_3711 | -
chorismate pyruvate-lyase (amino-accepting; anthranilate-forming) | H(+) + anthranilate + H2O + pyruvate <-> NH4(+) + chorismate(2-) | intracellular | 4.1.3.27 | SVEN_1696 or SVEN_6249 or SVEN_6250 | -
5-O-(1-Carboxyvinyl)-3-phosphoshikimate phosphate-lyase (chorismate-forming) | chorismate(2-) + phosphate <-> 5-O-(1-carboxylatovinyl)-3-phosphonatoshikimate | intracellular | 4.2.3.5 | SVEN_1098 | -
Phosphoenolpyruvate:3-phosphoshikimate 5-O-(1-carboxyvinyl)-transferase | 3-phosphoshikimate + phosphoenolpyruvate <-> 5-O-(1-carboxylatovinyl)-3-phosphonatoshikimate + phosphate | intracellular | 2.5.1.19 | SVEN_4866 or SVEN_5347 | -
Chorismate pyruvate-lyase (amino-accepting) | H(+) + anthranilate + pyruvate + L-glutamate <-> chorismate(2-) + L-glutamine zwitterion | intracellular | 4.1.3.27 | SVEN_1696 or SVEN_6249 or SVEN_6250 | -
Chorismate pyruvatemutase | chorismate(2-) <-> prephenate | intracellular | 5.4.99.5 | SVEN_1392 or SVEN_1647 or SVEN_4464 | -
L-Phenylalanine:oxygen oxidoreductase (deaminating) | H2O + dioxygen + L-phenylalanine <-> NH4(+) + keto-phenylpyruvate + hydrogen peroxide | intracellular | 1.4.3.2 | SVEN_1500 or SVEN_1707 or SVEN_3711 | -
L-Tyrosine:oxygen oxidoreductase (deaminating) | H(+) + H2O + dioxygen + L-tyrosine zwitterion <-> H(+) + NH4(+) + 3-(4-hydroxyphenyl)pyruvate + hydrogen peroxide | intracellular | 1.4.3.2 | SVEN_1500 or SVEN_1707 or SVEN_3711 | -
L-tyrosine:pyruvate aminotransferase | pyruvate + L-tyrosine zwitterion <-> 3-(4-hydroxyphenyl)pyruvate + L-alanine zwitterion | intracellular | 2.6.1.58 | SVEN_1500 or SVEN_1707 or SVEN_3711 | -
L-phenylalanine:pyruvate aminotransferase | pyruvate + L-phenylalanine <-> keto-phenylpyruvate + L-alanine zwitterion | intracellular | 2.6.1.58 | SVEN_1500 or SVEN_1707 or SVEN_3711 | -
L-Phenylalanine:2-oxoglutarate aminotransferase | 2-oxoglutarate + L-phenylalanine <-> keto-phenylpyruvate + L-glutamate | intracellular | 2.6.1.1, 2.6.1.24, 2.6.1.42, 2.6.1.5, 2.6.1.57, 2.6.1.58, 2.6.1.60, 2.6.1.7, 2.6.1.9 | SVEN_1500 or SVEN_1707 or SVEN_3711 | -
L-serine hydro-lyase (adding indole; L-tryptophan-forming) | H2O + L-tryptophan zwitterion <-> indole + L-serine | intracellular | 4.2.1.122, 4.2.1.20 | SVEN_1690 or SVEN_1689 | -
N-(5-Phospho-D-ribosyl)anthranilate:pyrophosphate phosphoribosyl-transferase | anthranilate + 5-phosphoribosyl diphosphate <-> diphosphate(3-) + N-(5-phosphonato-beta-D-ribosyl)anthranilate | intracellular | 2.4.2.18 | SVEN_1804 or SVEN_6247 | -
N-(5-Phospho-beta-D-ribosyl)anthranilate ketol-isomerase | N-(5-phosphonato-beta-D-ribosyl)anthranilate <-> 1-(2-carboxylatophenylamino)-1-deoxy-D-ribulose 5-phosphate(3-) | intracellular | 5.3.1.24 | SVEN_1703 | -

Subsystem: Phenylalanine, tyrosine and tryptophan biosynthesis